Biosynthesis of amino acids - Sphingomonas lutea
KEGG pathway slut01230
Organism: Sphingomonas lutea (Prokaryotes > Bacteria > Alphaproteobacteria > Sphingomonas)
Genes are placed on KEGG's reference pathway by orthology. The organism may not use every step.
Only part of this genome's gene assignments is listed here.
Class: Pathway map

This map presents a modular architecture of the biosynthesis pathways of twenty amino acids, which may be viewed as consisting of the core part and its extensions. The core part is the KEGG module for conversion of three-carbon compounds from glyceraldehyde-3P to pyruvate, together with the pathways around serine and glycine. This KEGG module is the most conserved one in the KEGG MODULE database and is found in almost all the completely sequenced genomes. The extensions are the pathways containing the reaction modules RM001, RM033, RM032, and RM002 for biosynthesis of branched-chain amino acids (left) and basic amino acids (bottom), and the pathways for biosynthesis of histidine and aromatic amino acids (top right). It is interesting to note that the so-called essential amino acids that cannot be synthesized in human and other organisms generally appear in these extensions. Furthermore, the bottom extension of basic amino acids appears to be most divergent containing multiple pathways for lysine biosynthesis and multiple gene sets for arginine biosynthesis.

Glycolysis, core module involving three-carbon compounds (module M00002, complete in this genome)
1) Glycerone phosphate <=> D-Glyceraldehyde 3-phosphate. D-Glyceraldehyde 3-phosphate <=> Glycerone phosphate (R01015, EC 5.3.1.1). Catalysed by triosephosphate isomerase (TIM): H9L13_08670.
2) D-Glyceraldehyde 3-phosphate <=> 3-Phospho-D-glyceroyl phosphate. D-Glyceraldehyde 3-phosphate + Orthophosphate + NAD+ <=> 3-Phospho-D-glyceroyl phosphate + NADH + H+ (R01061, EC 1.2.1.12). Catalysed by glyceraldehyde 3-phosphate dehydrogenase (phosphorylating): gap (H9L13_08875).
3) 3-Phospho-D-glyceroyl phosphate <=> 3-Phospho-D-glycerate. ATP + 3-Phospho-D-glycerate <=> ADP + 3-Phospho-D-glyceroyl phosphate (R01512, EC 2.7.2.3). Catalysed by phosphoglycerate kinase: H9L13_08870.
4) 3-Phospho-D-glycerate <=> 2-Phospho-D-glycerate. 2-Phospho-D-glycerate <=> 3-Phospho-D-glycerate (R01518, EC 5.4.2.11). Catalysed by 2,3-bisphosphoglycerate-dependent phosphoglycerate mutase: gpmA (H9L13_02570).
5) 2-Phospho-D-glycerate <=> Phosphoenolpyruvate. 2-Phospho-D-glycerate <=> Phosphoenolpyruvate + H2O (R00658, EC 4.2.1.11). Catalysed by enolase 1/2/3: eno (H9L13_07650).
6) Phosphoenolpyruvate => Pyruvate. ATP + Pyruvate <=> ADP + Phosphoenolpyruvate (R00200, EC 2.7.1.40). Catalysed by pyruvate kinase: pyk (H9L13_04485).

Ornithine biosynthesis, glutamate => ornithine (module M00028, complete in this genome)
1) L-Glutamate => N-Acetyl-L-glutamate. Acetyl-CoA + L-Glutamate <=> CoA + N-Acetyl-L-glutamate (R00259, EC 2.3.1.1). Catalysed by glutamate N-acetyltransferase / amino-acid N-acetyltransferase: argJ (H9L13_10530).
2) N-Acetyl-L-glutamate => N-Acetyl-L-glutamate 5-phosphate. ATP + N-Acetyl-L-glutamate <=> ADP + N-Acetyl-L-glutamate 5-phosphate (R02649, EC 2.7.2.8). Catalysed by acetylglutamate kinase: argB (H9L13_10525).
3) N-Acetyl-L-glutamate 5-phosphate => N-Acetyl-L-glutamate 5-semialdehyde. N-Acetyl-L-glutamate 5-semialdehyde + Orthophosphate + NADP+ <=> N-Acetyl-L-glutamate 5-phosphate + NADPH + H+ (R03443, EC 1.2.1.38). Catalysed by N-acetyl-gamma-glutamyl-phosphate reductase: argC (H9L13_10535).
4) N-Acetyl-L-glutamate 5-semialdehyde => N-Acetylornithine. N-Acetylornithine + 2-Oxoglutarate <=> N-Acetyl-L-glutamate 5-semialdehyde + L-Glutamate (R02283, EC 2.6.1.11). Catalysed by acetylornithine/N-succinyldiaminopimelate aminotransferase: H9L13_09755.
5) N-Acetylornithine => L-Ornithine. N-Acetylornithine + L-Glutamate <=> L-Ornithine + N-Acetyl-L-glutamate (R02282, EC 2.3.1.35). Catalysed by glutamate N-acetyltransferase / amino-acid N-acetyltransferase: argJ.

Pentose phosphate pathway, non-oxidative phase, fructose-6P => ribose-5P (module M00007, complete in this genome)
1) D-Fructose 6-phosphate + D-Glyceraldehyde 3-phosphate <=> D-Erythrose 4-phosphate + D-Xylulose 5-phosphate (R01067, EC 2.2.1.1). Catalysed by transketolase: tkt (H9L13_08880).
2) D-Erythrose 4-phosphate + D-Fructose 6-phosphate <=> Sedoheptulose 7-phosphate + D-Glyceraldehyde 3-phosphate. Sedoheptulose 7-phosphate + D-Glyceraldehyde 3-phosphate <=> D-Erythrose 4-phosphate + D-Fructose 6-phosphate (R08575, EC 2.2.1.2). Catalysed by transaldolase: fsa (H9L13_06070).
3) Sedoheptulose 7-phosphate + D-Glyceraldehyde 3-phosphate <=> D-Ribose 5-phosphate + D-Xylulose 5-phosphate (R01641, EC 2.2.1.1). Catalysed by transketolase: tkt.
4) D-Xylulose 5-phosphate <=> D-Ribulose 5-phosphate. D-Ribulose 5-phosphate <=> D-Xylulose 5-phosphate (R01529, EC 5.1.3.1). Catalysed by ribulose-phosphate 3-epimerase: H9L13_01335.
5) D-Ribulose 5-phosphate <=> D-Ribose 5-phosphate. D-Ribose 5-phosphate <=> D-Ribulose 5-phosphate (R01056, EC 5.3.1.6). Catalysed by ribose 5-phosphate isomerase B: rpiB (H9L13_09135).

Citrate cycle, first carbon oxidation, oxaloacetate => 2-oxoglutarate (module M00010, complete in this genome)
1) Oxaloacetate + Acetyl-CoA => Citrate. Citrate + CoA <=> Acetyl-CoA + H2O + Oxaloacetate (R00351, EC 2.3.3.1). Catalysed by citrate synthase: H9L13_08700.
2) Citrate => Isocitrate. Citrate <=> cis-Aconitate + H2O (R01325, EC 4.2.1.3). Catalysed by aconitate hydratase A / 2-methylisocitrate dehydratase: acnA (H9L13_02290). Then: Isocitrate <=> cis-Aconitate + H2O (R01900, EC 4.2.1.3). Catalysed by aconitate hydratase A / 2-methylisocitrate dehydratase: acnA. Alternatively: Citrate <=> Isocitrate (R01324, EC 4.2.1.3). Catalysed by aconitate hydratase A / 2-methylisocitrate dehydratase: acnA.
3) Isocitrate => 2-Oxoglutarate. Isocitrate + NADP+ <=> Oxalosuccinate + NADPH + H+ (R01899, EC 1.1.1.42). Catalysed by isocitrate dehydrogenase: H9L13_08190. Then: Oxalosuccinate <=> 2-Oxoglutarate + CO2 (R00268, EC 1.1.1.42). Catalysed by isocitrate dehydrogenase: H9L13_08190. Alternatively: Isocitrate + NADP+ <=> 2-Oxoglutarate + CO2 + NADPH + H+ (R00267, EC 1.1.1.42). Catalysed by isocitrate dehydrogenase: H9L13_08190.

Arginine biosynthesis, ornithine => arginine (module M00844, complete in this genome)
1) Carbamoyl phosphate + L-Ornithine => L-Citrulline. Carbamoyl phosphate + L-Ornithine <=> Orthophosphate + L-Citrulline (R01398, EC 2.1.3.3). Catalysed by ornithine carbamoyltransferase: H9L13_10520.
2) L-Citrulline + L-Aspartate => N-(L-Arginino)succinate. ATP + L-Citrulline + L-Aspartate <=> AMP + Diphosphate + N-(L-Arginino)succinate (R01954, EC 6.3.4.5). Catalysed by argininosuccinate synthase: H9L13_10515.
3) N-(L-Arginino)succinate => L-Arginine + Fumarate. N-(L-Arginino)succinate <=> Fumarate + L-Arginine (R01086, EC 4.3.2.1). Catalysed by argininosuccinate lyase: argH (H9L13_10510).

Cysteine biosynthesis, serine => cysteine (module M00021, complete in this genome)
1) L-Serine => O-Acetyl-L-serine. L-Serine + Acetyl-CoA <=> O-Acetyl-L-serine + CoA (R00586, EC 2.3.1.30). Catalysed by serine O-acetyltransferase: cysE (H9L13_04960).
2) O-Acetyl-L-serine + Hydrogen sulfide => L-Cysteine. O-Acetyl-L-serine + Hydrogen sulfide <=> L-Cysteine + Acetate (R00897, EC 2.5.1.47). Catalysed by cysteine synthase: cysK (H9L13_05200).

Lysine biosynthesis, succinyl-DAP pathway, aspartate => lysine (module M00016, partly present)
1) L-Aspartate => 4-Phospho-L-aspartate. ATP + L-Aspartate <=> ADP + 4-Phospho-L-aspartate (R00480, EC 2.7.2.4). Catalysed by aspartate kinase: H9L13_03770.
2) 4-Phospho-L-aspartate => L-Aspartate 4-semialdehyde. L-Aspartate 4-semialdehyde + Orthophosphate + NADP+ <=> 4-Phospho-L-aspartate + NADPH + H+ (R02291, EC 1.2.1.11). Catalysed by aspartate-semialdehyde dehydrogenase: H9L13_07325.
3) L-Aspartate 4-semialdehyde => (2S,4S)-4-Hydroxy-2,3,4,5-tetrahydrodipicolinate. L-Aspartate 4-semialdehyde + Pyruvate <=> (2S,4S)-4-Hydroxy-2,3,4,5-tetrahydrodipicolinate + H2O (R10147, EC 4.3.3.7). Catalysed by 4-hydroxy-tetrahydrodipicolinate synthase: H9L13_08425.
4) (2S,4S)-4-Hydroxy-2,3,4,5-tetrahydrodipicolinate => 2,3,4,5-Tetrahydrodipicolinate. 2,3,4,5-Tetrahydrodipicolinate + NAD+ + H2O <=> (2S,4S)-4-Hydroxy-2,3,4,5-tetrahydrodipicolinate + NADH + H+ (R04198, EC 1.17.1.8). Catalysed by 4-hydroxy-tetrahydrodipicolinate reductase: H9L13_05965. Alternatively: 2,3,4,5-Tetrahydrodipicolinate + NADP+ + H2O <=> (2S,4S)-4-Hydroxy-2,3,4,5-tetrahydrodipicolinate + NADPH + H+ (R04199, EC 1.17.1.8). Catalysed by 4-hydroxy-tetrahydrodipicolinate reductase: H9L13_05965.
5) 2,3,4,5-Tetrahydrodipicolinate => N-Succinyl-2-L-amino-6-oxoheptanedioate. Succinyl-CoA + 2,3,4,5-Tetrahydrodipicolinate + H2O <=> CoA + N-Succinyl-2-L-amino-6-oxoheptanedioate (R04365, EC 2.3.1.117). Catalysed by 2,3,4,5-tetrahydropyridine-2,6-dicarboxylate N-succinyltransferase: dapD (H9L13_00855).
6) N-Succinyl-2-L-amino-6-oxoheptanedioate => N-Succinyl-LL-2,6-diaminoheptanedioate. N-Succinyl-LL-2,6-diaminoheptanedioate + 2-Oxoglutarate <=> N-Succinyl-2-L-amino-6-oxoheptanedioate + L-Glutamate (R04475, EC 2.6.1.17). Catalysed by acetylornithine/N-succinyldiaminopimelate aminotransferase: H9L13_09755.
7) N-Succinyl-LL-2,6-diaminoheptanedioate => LL-2,6-Diaminoheptanedioate. N-Succinyl-LL-2,6-diaminoheptanedioate + H2O <=> Succinate + LL-2,6-Diaminoheptanedioate (R02734, EC 3.5.1.18). Catalysed by succinyl-diaminopimelate desuccinylase: dapE (H9L13_08995).
8) LL-2,6-Diaminoheptanedioate <=> meso-2,6-Diaminoheptanedioate (R02735, EC 5.1.1.7). Catalysed by diaminopimelate epimerase: H9L13_07265.
9) meso-2,6-Diaminoheptanedioate => L-Lysine. Reaction R00451.

Valine/isoleucine biosynthesis, pyruvate => valine / 2-oxobutanoate => isoleucine (module M00019, partly present)
1) Pyruvate => (S)-2-Acetolactate. (S)-2-Acetolactate + CO2 <=> 2 Pyruvate (R00226, EC 2.2.1.6). Catalysed by acetolactate synthase I/II/III large subunit: H9L13_03515.
2) (S)-2-Acetolactate <=> 3-Hydroxy-3-methyl-2-oxobutanoic acid (R05071, EC 1.1.1.86). Catalysed by ketol-acid reductoisomerase: ilvC (H9L13_06940).
3) 3-Hydroxy-3-methyl-2-oxobutanoic acid => (R)-2,3-Dihydroxy-3-methylbutanoate. (R)-2,3-Dihydroxy-3-methylbutanoate + NADP+ <=> 3-Hydroxy-3-methyl-2-oxobutanoic acid + NADPH + H+ (R04440, EC 1.1.1.86). Catalysed by ketol-acid reductoisomerase: ilvC.
Alternative to steps 2-3: (S)-2-Acetolactate => (R)-2,3-Dihydroxy-3-methylbutanoate. (R)-2,3-Dihydroxy-3-methylbutanoate + NADP+ <=> (S)-2-Acetolactate + NADPH + H+ (R04439, EC 1.1.1.86). Catalysed by ketol-acid reductoisomerase: ilvC.
4) (R)-2,3-Dihydroxy-3-methylbutanoate => 3-Methyl-2-oxobutanoic acid. Reaction R04441.
5) 3-Methyl-2-oxobutanoic acid <=> L-Valine. L-Valine + 2-Oxoglutarate <=> 3-Methyl-2-oxobutanoic acid + L-Glutamate (R01214, EC 2.6.1.42). Catalysed by branched-chain amino acid aminotransferase: H9L13_09570, H9L13_11645.
6) New starting compound: 2-Oxobutanoate => (S)-2-Aceto-2-hydroxybutanoate. Pyruvate + 2-Oxobutanoate <=> (S)-2-Aceto-2-hydroxybutanoate + CO2 (R08648, EC 2.2.1.6). Catalysed by acetolactate synthase I/II/III large subunit: H9L13_03515.
7) (S)-2-Aceto-2-hydroxybutanoate <=> (R)-3-Hydroxy-3-methyl-2-oxopentanoate (R05069, EC 1.1.1.86). Catalysed by ketol-acid reductoisomerase: ilvC.
8) (R)-3-Hydroxy-3-methyl-2-oxopentanoate => (R)-2,3-Dihydroxy-3-methylpentanoate. (R)-2,3-Dihydroxy-3-methylpentanoate + NADP+ <=> (R)-3-Hydroxy-3-methyl-2-oxopentanoate + NADPH + H+ (R05068, EC 1.1.1.86). Catalysed by ketol-acid reductoisomerase: ilvC.
9) (R)-2,3-Dihydroxy-3-methylpentanoate => (S)-3-Methyl-2-oxopentanoic acid. Reaction R05070.
10) (S)-3-Methyl-2-oxopentanoic acid <=> L-Isoleucine. L-Isoleucine + 2-Oxoglutarate <=> (S)-3-Methyl-2-oxopentanoic acid + L-Glutamate (R02199, EC 2.6.1.42). Catalysed by branched-chain amino acid aminotransferase: H9L13_09570, H9L13_11645.

Histidine biosynthesis, PRPP => histidine (module M00026, partly present)
1) 5-Phospho-alpha-D-ribose 1-diphosphate => 1-(5-Phospho-D-ribosyl)-ATP. 1-(5-Phospho-D-ribosyl)-ATP + Diphosphate <=> ATP + 5-Phospho-alpha-D-ribose 1-diphosphate (R01071, EC 2.4.2.17). Catalysed by ATP phosphoribosyltransferase: H9L13_06735.
2) 1-(5-Phospho-D-ribosyl)-ATP => Phosphoribosyl-AMP. 1-(5-Phospho-D-ribosyl)-ATP + H2O <=> Phosphoribosyl-AMP + Diphosphate (R04035, EC 3.6.1.31). Catalysed by phosphoribosyl-AMP cyclohydrolase / phosphoribosyl-ATP pyrophosphohydrolase: H9L13_06765.
3) Phosphoribosyl-AMP => 5-(5-Phospho-D-ribosylaminoformimino)-1-(5-phosphoribosyl)-imidazole-4-carboxamide. Phosphoribosyl-AMP + H2O <=> 5-(5-Phospho-D-ribosylaminoformimino)-1-(5-phosphoribosyl)-imidazole-4-carboxamide (R04037, EC 3.5.4.19). Catalysed by phosphoribosyl-AMP cyclohydrolase / phosphoribosyl-ATP pyrophosphohydrolase: H9L13_06765.
4) 5-(5-Phospho-D-ribosylaminoformimino)-1-(5-phosphoribosyl)-imidazole-4-carboxamide <=> N-(5'-Phospho-D-1'-ribulosylformimino)-5-amino-1-(5''-phospho-D-ribosyl)-4-imidazolecarboxamide (R04640, EC 5.3.1.16). Catalysed by phosphoribosylformimino-5-aminoimidazole carboxamide ribotide isomerase: H9L13_06755.
5) N-(5'-Phospho-D-1'-ribulosylformimino)-5-amino-1-(5''-phospho-D-ribosyl)-4-imidazolecarboxamide => D-erythro-1-(Imidazol-4-yl)glycerol 3-phosphate. N-(5'-Phospho-D-1'-ribulosylformimino)-5-amino-1-(5''-phospho-D-ribosyl)-4-imidazolecarboxamide + L-Glutamine <=> D-erythro-1-(Imidazol-4-yl)glycerol 3-phosphate + 1-(5'-Phosphoribosyl)-5-amino-4-imidazolecarboxamide + L-Glutamate (R04558, EC 4.3.2.10). Catalysed by imidazole glycerol-phosphate synthase subunit HisF: hisF (H9L13_06760); imidazole glycerol-phosphate synthase subunit HisH: hisH (H9L13_06750).
6) D-erythro-1-(Imidazol-4-yl)glycerol 3-phosphate => 3-(Imidazol-4-yl)-2-oxopropyl phosphate. D-erythro-1-(Imidazol-4-yl)glycerol 3-phosphate <=> 3-(Imidazol-4-yl)-2-oxopropyl phosphate + H2O (R03457, EC 4.2.1.19). Catalysed by imidazoleglycerol-phosphate dehydratase / histidinol-phosphatase: hisB (H9L13_06745).
7) 3-(Imidazol-4-yl)-2-oxopropyl phosphate => L-Histidinol phosphate. Reaction R03243.
8) L-Histidinol phosphate => L-Histidinol. L-Histidinol phosphate + H2O <=> L-Histidinol + Orthophosphate (R03013, EC 3.1.3.15). Catalysed by imidazoleglycerol-phosphate dehydratase / histidinol-phosphatase: hisB.
9) L-Histidinol => L-Histidinal. L-Histidinol + NAD+ <=> L-Histidinal + NADH + H+ (R03012, EC 1.1.1.23). Catalysed by histidinol dehydrogenase: hisD (H9L13_06740).
10) L-Histidinal => L-Histidine. L-Histidinal + H2O + NAD+ <=> L-Histidine + NADH + H+ (R01163, EC 1.1.1.23). Catalysed by histidinol dehydrogenase: hisD.

Methionine biosynthesis, aspartate => homoserine => methionine (module M00017, partly present)
1) L-Aspartate => 4-Phospho-L-aspartate. Reaction R00480 (H9L13_03770), as in step 1 of module M00016.
2) 4-Phospho-L-aspartate => L-Aspartate 4-semialdehyde. Reaction R02291 (H9L13_07325), as in step 2 of module M00016.
3) L-Aspartate 4-semialdehyde => L-Homoserine. Reaction R01773 or R01775.
4) L-Homoserine => O-Succinyl-L-homoserine. Succinyl-CoA + L-Homoserine <=> CoA + O-Succinyl-L-homoserine (R01777, EC 2.3.1.46). Catalysed by homoserine O-acetyltransferase/O-succinyltransferase: H9L13_12340.
5) O-Succinyl-L-homoserine => L-Cystathionine. Reaction R03260.
6) From the product of step 3: L-Homoserine => O-Phospho-L-homoserine. Reaction R01771.
7) O-Phospho-L-homoserine => L-Cystathionine. Reaction R13363.
8) L-Cystathionine => L-Homocysteine. L-Cystathionine + H2O <=> L-Homocysteine + Ammonia + Pyruvate (R01286, EC 4.4.1.13). Catalysed by cysteine-S-conjugate beta-lyase: metC (H9L13_08270).
9) L-Homocysteine => L-Methionine. 5-Methyltetrahydrofolate + L-Homocysteine <=> Tetrahydrofolate + L-Methionine (R00946, EC 2.1.1.13). Catalysed by 5-methyltetrahydrofolate--homocysteine methyltransferase: metH (H9L13_11760), H9L13_11765.

Serine biosynthesis, glycerate-3P => serine (module M00020, partly present)
1) 3-Phospho-D-glycerate <=> 3-Phosphonooxypyruvate. Reaction R01513.
2) 3-Phosphonooxypyruvate <=> O-Phospho-L-serine. O-Phospho-L-serine + 2-Oxoglutarate <=> 3-Phosphonooxypyruvate + L-Glutamate (R04173, EC 2.6.1.52). Catalysed by phosphoserine aminotransferase: H9L13_12255.
3) O-Phospho-L-serine => L-Serine. O-Phospho-L-serine + H2O <=> L-Serine + Orthophosphate (R00582, EC 3.1.3.3). Catalysed by phosphoserine phosphatase: serB (H9L13_06950).

Further reactions
Shikimate => Shikimate 3-phosphate. ATP + Shikimate <=> ADP + Shikimate 3-phosphate (R02412, EC 2.7.1.71). Catalysed by shikimate kinase: H9L13_05255.
L-Threonine => 2-Oxobutanoate. L-Threonine <=> 2-Oxobutanoate + Ammonia (R00996, EC 4.3.1.19). Catalysed by threonine dehydratase: H9L13_07865.
L-Methionine => S-Adenosyl-L-methionine. Orthophosphate + Diphosphate + S-Adenosyl-L-methionine <=> ATP + L-Methionine + H2O (R00177, EC 2.5.1.6). Catalysed by S-adenosylmethionine synthetase: H9L13_10750.
N-(5-Phospho-D-ribosyl)anthranilate <=> 1-(2-Carboxyphenylamino)-1-deoxy-D-ribulose 5-phosphate (R03509, EC 5.3.1.24). Catalysed by indole-3-glycerol phosphate synthase / phosphoribosylanthranilate isomerase: trpCF (H9L13_04275).
1-(2-Carboxyphenylamino)-1-deoxy-D-ribulose 5-phosphate => Indoleglycerol phosphate. 1-(2-Carboxyphenylamino)-1-deoxy-D-ribulose 5-phosphate <=> Indoleglycerol phosphate + CO2 + H2O (R03508, EC 4.1.1.48). Catalysed by indole-3-glycerol phosphate synthase / phosphoribosylanthranilate isomerase: trpCF.
Indoleglycerol phosphate => L-Tryptophan. L-Serine + Indoleglycerol phosphate <=> L-Tryptophan + D-Glyceraldehyde 3-phosphate + H2O (R02722, EC 4.2.1.20). Catalysed by tryptophan synthase beta chain: trpB (H9L13_04280).
L-Arginine => L-Ornithine + Urea. L-Arginine + H2O <=> L-Ornithine + Urea (R00551, EC 3.5.3.1). Catalysed by arginase: H9L13_07090.
O-Phospho-L-homoserine => L-Threonine. O-Phospho-L-homoserine + H2O <=> L-Threonine + Orthophosphate (R01466, EC 4.2.3.1). Catalysed by threonine synthase: H9L13_11215.
D-Fructose 6-phosphate <=> D-Fructose 1,6-bisphosphate. ATP + D-Fructose 6-phosphate <=> ADP + D-Fructose 1,6-bisphosphate (R00756, EC 2.7.1.11). Catalysed by 6-phosphofructokinase 2: H9L13_04890.
D-Fructose 1,6-bisphosphate <=> D-Glyceraldehyde 3-phosphate. D-Fructose 1,6-bisphosphate <=> Glycerone phosphate + D-Glyceraldehyde 3-phosphate (R01068, EC 4.1.2.13). Catalysed by fructose-bisphosphate aldolase, class I: H9L13_08865.
(S)-1-Pyrroline-5-carboxylate => L-Proline. L-Proline + NADP+ <=> (S)-1-Pyrroline-5-carboxylate + NADPH + H+ (R01251, EC 1.5.1.2). Catalysed by pyrroline-5-carboxylate reductase: H9L13_09575.
Phenylpyruvate => L-Phenylalanine. L-Phenylalanine + 2-Oxoglutarate <=> Phenylpyruvate + L-Glutamate (R00694, EC 2.6.1.57). Catalysed by aromatic-amino-acid transaminase: H9L13_10095.
3-(4-Hydroxyphenyl)pyruvate => L-Tyrosine. L-Tyrosine + 2-Oxoglutarate <=> 3-(4-Hydroxyphenyl)pyruvate + L-Glutamate (R00734, EC 2.6.1.57). Catalysed by aromatic-amino-acid transaminase: H9L13_10095.
Prephenate => L-Arogenate. Oxaloacetate + L-Arogenate <=> L-Aspartate + Prephenate (R01731, EC 2.6.1.57). Catalysed by aromatic-amino-acid transaminase: H9L13_10095.
D-Ribose 5-phosphate => 5-Phospho-alpha-D-ribose 1-diphosphate. ATP + D-Ribose 5-phosphate <=> AMP + 5-Phospho-alpha-D-ribose 1-diphosphate (R01049, EC 2.7.6.1). Catalysed by ribose-phosphate pyrophosphokinase: H9L13_01705.
L-Aspartate => L-Asparagine. ATP + L-Aspartate + L-Glutamine + H2O <=> AMP + Diphosphate + L-Asparagine + L-Glutamate (R00578, EC 6.3.5.4). Catalysed by asparagine synthase (glutamine-hydrolysing): H9L13_06435.
L-Glutamate => L-Glutamine. ATP + L-Glutamate + Ammonia <=> ADP + Orthophosphate + L-Glutamine (R00253, EC 6.3.1.2). Catalysed by glutamine synthetase: glnA (H9L13_09915).
L-Threonine <=> Glycine. L-Threonine <=> Glycine + Acetaldehyde (R00751, EC 4.1.2.48). Catalysed by threonine aldolase: H9L13_00285.
Glycine <=> L-Serine. 5,10-Methylenetetrahydrofolate + Glycine + H2O <=> Tetrahydrofolate + L-Serine (R00945, EC 2.1.2.1). Catalysed by glycine hydroxymethyltransferase: H9L13_09140.
L-Serine => Pyruvate. L-Serine <=> Pyruvate + Ammonia (R00220, EC 4.3.1.19). Catalysed by threonine dehydratase: H9L13_07865.
(S)-1-Pyrroline-5-carboxylate => L-Proline. L-Proline + NAD+ <=> (S)-1-Pyrroline-5-carboxylate + NADH + H+ (R01248, EC 1.5.1.2). Catalysed by pyrroline-5-carboxylate reductase: H9L13_09575.
O-Phospho-L-serine => L-Cysteine. O-Phospho-L-serine + Hydrogen sulfide <=> L-Cysteine + Orthophosphate (R07274, EC 2.5.1.47). Catalysed by cysteine synthase: cysK.
L-Phenylalanine => L-Tyrosine. Tetrahydrobiopterin + L-Phenylalanine + Oxygen <=> Dihydrobiopterin + L-Tyrosine + H2O (R01795, EC 1.14.16.1). Catalysed by phenylalanine-4-hydroxylase: H9L13_02195.
L-Histidinol => L-Histidine. L-Histidinol + 2 NAD+ + H2O <=> L-Histidine + 2 NADH + 2 H+ (R01158, EC 1.1.1.23). Catalysed by histidinol dehydrogenase: hisD.
L-Leucine <=> 4-Methyl-2-oxopentanoate. L-Leucine + 2-Oxoglutarate <=> 4-Methyl-2-oxopentanoate + L-Glutamate (R01090, EC 2.6.1.42). Catalysed by branched-chain amino acid aminotransferase: H9L13_09570, H9L13_11645.

Modules complete in this genome
Cysteine biosynthesis, serine => cysteine (M00021)
Ornithine biosynthesis, glutamate => ornithine (M00028)
Citrate cycle, first carbon oxidation, oxaloacetate => 2-oxoglutarate (M00010)
Glycolysis, core module involving three-carbon compounds (M00002)
PRPP biosynthesis, ribose-5P => PRPP (M00005)
Pentose phosphate pathway, non-oxidative phase, fructose-6P => ribose-5P (M00007)
Arginine biosynthesis, ornithine => arginine (M00844)
